Pseudomonas_aeruginosa_PAO1_SEED_model (yw595/SEED): Fatty Acid Degradation
Organism: Pseudomonas aeruginosa PAO1
3 reactions and 2 genes.
The model file names no subsystems; reactions are grouped by the subsystem or pathway that their identifiers have in BiGG, VMH, KEGG or MetaCyc, so a group may be only a fragment of its pathway.

- 2 Acetyl-CoA <=> CoA + Acetoacetyl-CoA in the cytosol. Acetyl-CoA:acetyl-CoA C-acetyltransferase (EC 2.3.1.9), encoded by atoB [PA2001].
- 2 Acetyl-CoA <=> CoA + Acetoacetyl-CoA in the cytosol. Acetyl-CoA:acetyl-CoA C-acetyltransferase (EC 2.3.1.9), encoded by atoB [PA2001].
- FAD + H+ + Glutaryl-CoA <=> CO2 + Crotonyl-CoA + FADH2 in the cytosol. Glutaryl-CoA:(acceptor) 2,3-oxidoreductase (decarboxylating) (EC 1.3.99.7), encoded by gcdH [PA0447].